Porphyrin and chlorophyll metabolism in Bacteroides caccae ATCC 43185
Subsystem of . (ModelSEED/MicrobiomeNotebooks), a genome-scale metabolic model of Bacteroides caccae ATCC 43185. It holds 12 reactions and 5 genes.
The model file names no subsystems; reactions are grouped by the subsystem or pathway that their identifiers have in BiGG, VMH, KEGG or MetaCyc, so a group may be only a fragment of its pathway.

1. porphobilinogen:(4-[2-carboxyethyl]-3-[carboxymethyl]pyrrol-2-yl)methyltransferase (hydrolysing) (rxn00060_c0), EC 2.5.1.61, 4.3.1.8
   H2O + 4 Porphobilinogen → 4 NH3 + Hydroxymethylbilane  (cytosol)
   Genes: BGJBIG_13310

2. Hydroxymethylbilane hydro-lyase(cyclizing) (rxn02264_c0), EC 4.2.1.75
   Hydroxymethylbilane ⇌ H2O + UroporphyrinogenIII  (cytosol)
   Genes: BGJBIG_03785

3. ATP:cob(I)yrinic acid-a,c-diamide Cobeta-adenosyltransferase (rxn03535_c0), EC 2.5.1.17
   ATP + H+ + Cob(I)yrinate diamide → Triphosphate + Adenosyl cobyrinate diamide  (cytosol)
   Genes: BGJBIG_02130

4. ATP:cob(I)alamin Co-beta-adenosyltransferase (rxn01084_c0), EC 2.5.1.17
   ATP + Cbl ⇌ Calomide + Triphosphate  (cytosol)
   Genes: BGJBIG_02130

5. ATP:cobinamide Cobeta-adenosyltransferase (rxn05029_c0), EC 2.5.1.17
   ATP + H+ + Cobinamide → Triphosphate + Adenosyl cobinamide  (cytosol)
   Genes: BGJBIG_02130

6. Adenosyl cobinamide kinase (rxn03536_c0), EC 2.7.1.156
   ATP + Adenosyl cobinamide → Adenosyl cobinamide phosphate + ADP + H+  (cytosol)

7. Adenosyl cobinamide phosphate guanyltransferase (rxn03537_c0), EC 2.7.7.62
   GTP + Adenosyl cobinamide phosphate → Adenosylcobinamide-GDP + PPi + H+  (cytosol)

8. Adenosylcobalamin 5'-phosphate synthase (rxn03538_c0), EC 2.7.8.26
   alpha-Ribazole + Adenosylcobinamide-GDP → H+ + GMP + Calomide  (cytosol)

9. hydrogenobyrinic-acid-a,c-diamide:cobalt cobalt-ligase (ADP-forming) (rxn03542_c0), EC 6.6.1.2
   H2O + ATP + Co2+ + Hydrogenobyrinate diamide ⇌ ADP + Phosphate + 5 H+ + Cob(II)yrinate diamide  (cytosol)
   Genes: BGJBIG_14680

10. Bilirubin beta-diglucuronide glucuronosohydrolase (rxn14254_c0), EC 1.-.-.-, 3.2.1.31
   2 H2O + Bilirubin-bisglucuronoside + 3 AH2 ⇌ 2 Glucuronate + D-Urobilinogen + 3 A  (cytosol)
   Genes: BGJBIG_02930

11. Nicotinate-nucleotide:dimethylbenzimidazole phospho-D-ribosyltransferase (rxn02897_c0), EC 2.4.2.21
   Nicotinate ribonucleotide + Dimethylbenzimidazole → H+ + Niacin + alpha-Ribazole 5'-phosphate  (cytosol)

12. alpha-ribazole 5-phosphate phosphatase (rxn03150_c0), EC 3.1.3.73
   alpha-Ribazole 5'-phosphate + H2O → alpha-Ribazole + Phosphate  (cytosol)

Genes: BGJBIG_13310, BGJBIG_03785, BGJBIG_02130, BGJBIG_14680, BGJBIG_02930